One subsystem of iBsu1147_modify-checkpoint (tibbdc/ecBSU1), a genome-scale metabolic model of Bacillus subtilis subsp. subtilis str. 168: 4 reactions and 4 genes.
The model file names no subsystems; reactions are grouped by the subsystem or pathway that their identifiers have in BiGG, VMH, KEGG or MetaCyc, so a group may be only a fragment of its pathway.

1. Ketol-acid reductoisomerase (EC 1.1.1.86)
   2-Acetolactate + H+ + NADPH -> 2,3-Dihydroxy-3-methylbutanoate + NADP+  (cytosol)
   Genes: ilvC [BSU28290]

2. Holo-[acyl-carrier protein] synthase (EC 2.7.8.7);Acyl carrier protein(BSU15920)
   Apo-[acyl-carrier-protein] + CoA <-> Acyl-carrier protein + Adenosine 3',5'-bisphosphate  (cytosol)
   Genes: acpS [BSU04620] and acpA [BSU15920]

3. [Acyl-carrier-protein] 4'-pantetheine-phosphohydrolase
   Acyl-carrier protein + H2O -> Apo-[acyl-carrier-protein] + Pantetheine 4'-phosphate  (cytosol)

4. Phosphopantetheine adenylyltransferase (EC 2.7.7.3)
   ATP + Pantetheine 4'-phosphate -> Dephospho-CoA + Pyrophosphate  (cytosol)
   Genes: coaD [BSU15020]

Subsystem: Pantothenate and CoA biosynthesis